AGORA2 Micrococcus luteus SK58: Nucleotide interconversion
Organism: Micrococcus luteus SK58
57 reactions and 32 genes.
Reactions are grouped by the subsystem they have in other AGORA2 strains.

1. Adenylate Kinase (ADK1), EC 2.7.4.3
   AMP + ATP <-> 2 ADP  (cytoplasm)
   Genes: 596312.3.1905_17.peg

2. adenylate kinase (Inorganic triphosphate) (ADK2), EC 2.7.4.3
   AMP + triphosphate(5-) <-> ADP + Diphosphate  (cytoplasm)
   Genes: HMPREF0569_RS09825

3. Adentylate Kinase (GTP) (ADK3), EC 2.7.4.10, 2.7.4.4
   AMP + GTP <-> ADP + GDP  (cytoplasm)
   Genes: 596312.3.1905_17.peg

4. Adenylate Cyclase (ADNCYC), EC 4.6.1.1
   ATP -> 3,5-cyclic AMP(1-) + Diphosphate  (cytoplasm)
   Genes: HMPREF0569_RS01710 or HMPREF0569_RS11690 or HMPREF0569_RS12635 or HMPREF0569_RS12635 or HMPREF0569_RS11690 or HMPREF0569_RS01710

5. ADPribose Diphosphatase (ADPRDP), EC 3.6.1.13
   ADPribose + H2O -> AMP + 2 H+ + alpha-D-Ribose 5-phosphate  (cytoplasm)
   Genes: HMPREF0569_RS07520 or HMPREF0569_RS05445

6. Adenylosuccinate Synthase (ADSS), EC 6.3.4.4
   L-aspartate + GTP + IMP -> N6-(1,2-Dicarboxyethyl)-AMP + GDP + 2 H+ + phosphate  (cytoplasm)
   Genes: 596312.3.1969.peg

7. 3, 5-Bisphosphate Nucleotidase (BPNT), EC 3.1.3.7, 3.1.3.97
   H2O + adenosine 3,5-bismonophosphate(4-) -> AMP + phosphate  (cytoplasm)

8. Cytidylate Kinase (CMP) (CYTK1), EC 2.7.4.14, 2.7.4.25
   ATP + CMP <-> ADP + CDP  (cytoplasm)
   Genes: HMPREF0569_RS09625

9. adenylate kinase (CTP) (ADK5)
   AMP + CTP <-> ADP + CDP  (cytoplasm)
   Genes: 596312.3.1905_17.peg

10. Nucleoside-Diphosphate Kinase (ATP:CDP) (NDPK3), EC 2.7.4.6
   ATP + CDP <-> ADP + CTP  (cytoplasm)
   Genes: HMPREF0569_RS00685

11. dCTP deaminase (DCTPD2), EC 3.5.4.13
   CTP + H2O + H+ -> Ammonium + UTP  (cytoplasm)
   Genes: HMPREF0569_RS12120

12. CTP Synthase (NH3) (CTPS1), EC 6.3.4.2
   ATP + Ammonium + UTP -> ADP + CTP + 2 H+ + phosphate  (cytoplasm)
   Genes: HMPREF0569_RS05455

13. Nucleoside-Diphosphate Kinase (ATP:UDP) (NDPK2), EC 2.7.4.6
   ATP + UDP <-> ADP + UTP  (cytoplasm)
   Genes: 596312.3.126_16.peg

14. Uridine triphosphate:AMP phosphotransferase (UTPATPT), EC 2.7.4.10
   AMP + UTP <-> ADP + UDP  (cytoplasm)
   Genes: 596312.3.1905_17.peg

15. Ribonucleoside-Diphosphate Reductase (CDP) (RNDR3), EC 1.17.4.1
   CDP + Reduced thioredoxin -> dCDP + H2O + Oxidized thioredoxin  (cytoplasm)
   Genes: HMPREF0569_RS05200 and HMPREF0569_RS05195 and HMPREF0569_RS05190

16. adenylate kinase (dCTP) (ADK8)
   AMP + dCTP <-> ADP + dCDP  (cytoplasm)
   Genes: 596312.3.1905_17.peg

17. Cytidylate Kinase (dCMP) (CYTK2), EC 2.7.4.13, 2.7.4.14, 2.7.4.25
   ATP + dCMP <-> ADP + dCDP  (cytoplasm)
   Genes: HMPREF0569_RS09625

18. Nucleoside-Diphosphate Kinase (ATP:dCDP) (NDPK7), EC 2.7.4.6
   ATP + dCDP <-> ADP + dCTP  (cytoplasm)
   Genes: HMPREF0569_RS00685

19. dCTP deaminase (DCTPD), EC 3.5.4.13
   dCTP + H2O + H+ -> dUTP + Ammonium  (cytoplasm)
   Genes: HMPREF0569_RS12120

20. adenylate kinase (dUTP) (ADK11)
   AMP + dUTP <-> ADP + dUDP  (cytoplasm)
   Genes: 596312.3.1905_17.peg

21. Nucleoside-Diphosphate Kinase (ATP:dUDP) (NDPK6), EC 2.7.4.6
   ATP + dUDP <-> ADP + dUTP  (cytoplasm)
   Genes: HMPREF0569_RS00685

22. Deoxyguanylate Kinase (dGMP:ATP) (DGK1), EC 2.7.4.12, 2.7.4.13, 2.7.4.8
   ATP + dGMP <-> ADP + dGDP  (cytoplasm)
   Genes: HMPREF0569_RS08125

23. adenylate kinase (dGTP) (ADK9)
   AMP + dGTP <-> ADP + dGDP  (cytoplasm)
   Genes: 596312.3.1905_17.peg

24. Nucleoside-Diphosphate Kinase (ATP:dGDP) (NDPK5), EC 2.7.4.6
   ATP + dGDP <-> ADP + dGTP  (cytoplasm)
   Genes: HMPREF0569_RS00685

25. Deoxyuridine Kinase (ATP:Deoxyuridine) (DURIK1), EC 2.7.1.145, 2.7.1.21
   ATP + Deoxyuridine -> ADP + dUMP + H+  (cytoplasm)
   Genes: HMPREF0569_RS05995

26. Thymidylate Synthase (TMDS), EC 2.1.1.45
   dUMP + 5,10-Methylenetetrahydrofolate -> 7,8-Dihydrofolate + dTMP  (cytoplasm)
   Genes: 596312.3.508_20.peg

27. DTMP Kinase (DTMPK), EC 2.7.4.12, 2.7.4.13, 2.7.4.9
   ATP + dTMP -> ADP + dTDP  (cytoplasm)
   Genes: HMPREF0569_RS11330

28. adenylate kinase (dTTP) (ADK10)
   AMP + dTTP <-> ADP + dTDP  (cytoplasm)
   Genes: 596312.3.1905_17.peg

29. Nucleoside-Diphosphate Kinase (ATP:dTDP) (NDPK4), EC 2.7.4.6
   ATP + dTDP <-> ADP + dTTP  (cytoplasm)
   Genes: HMPREF0569_RS00685

30. Deoxyuridine Phosphorylase (DURIPP), EC 2.4.2.1, 2.4.2.2, 2.4.2.3, 2.4.2.4
   Deoxyuridine + phosphate <-> 2-Deoxy-D-ribose 1-phosphate + uracil  (cytoplasm)
   Genes: HMPREF0569_RS01760

31. IMP Dehydrogenase (IMPD), EC 1.1.1.205
   H2O + IMP + NAD+ -> H+ + NADH + Xanthosine 5-phosphate  (cytoplasm)
   Genes: 596312.3.1960_19.peg

32. GMP Synthase (GMPS2), EC 6.3.5.2
   ATP + L-glutamine + H2O + Xanthosine 5-phosphate -> AMP + L-glutamate + GMP + 2 H+ + Diphosphate  (cytoplasm)
   Genes: 596312.3.1762_17.peg or 596312.3.1956_17.peg or 596312.3.1957_17.peg

33. Guanylate Kinase (GMP:ATP) (GK1), EC 2.7.4.8
   ATP + GMP <-> ADP + GDP  (cytoplasm)
   Genes: HMPREF0569_RS08125

34. guanylate kinase (GMPdATP) (GK2), EC 2.7.4.8
   dATP + GMP <-> dADP + GDP  (cytoplasm)
   Genes: HMPREF0569_RS08125

35. adenylate kinase (dATP) (ADK7)
   AMP + dATP <-> ADP + dADP  (cytoplasm)
   Genes: 596312.3.1905_17.peg

36. Nucleoside-Diphosphate Kinase (ATP:dADP) (NDPK8), EC 2.7.4.6
   ATP + dADP <-> ADP + dATP  (cytoplasm)
   Genes: HMPREF0569_RS00685

37. ATP:AMP Phosphotransferase Ec:2.7.4.11 (r0345)
   ATP + dAMP(2-) <-> ADP + dADP  (cytoplasm)
   Genes: HMPREF0569_RS09825

38. 5-Nucleotidase (GMP) (NTD9), EC 3.1.3.5
   GMP + H2O -> Guanosine + phosphate  (cytoplasm)
   Genes: HMPREF0569_RS11295 or HMPREF0569_RS11290

39. Guanosine ribohydrolase (GNNUC), EC 3.2.2.1
   Guanosine + H2O -> Guanine + D-ribose  (cytoplasm)
   Genes: HMPREF0569_RS10355

40. 5-Nucleotidase (XMP) (NTD10), EC 3.1.3.5
   H2O + Xanthosine 5-phosphate -> phosphate + xanthosine  (cytoplasm)
   Genes: HMPREF0569_RS11290 or HMPREF0569_RS11295

41. Purine-Nucleoside Phosphorylase (Xanthosine) (PUNP7), EC 2.4.2.-, 2.4.2.1
   phosphate + xanthosine <-> alpha-D-Ribose 1-phosphate + Xanthine  (cytoplasm)
   Genes: HMPREF0569_RS01760

42. Purine-Nucleoside Phosphorylase (Adenosine) (PUNP1), EC 2.4.2.1
   Adenosine + phosphate <-> Adenine + alpha-D-Ribose 1-phosphate  (cytoplasm)
   Genes: HMPREF0569_RS01760

43. Xanthosine hydrolase (XTSNH), EC 3.2.2.8
   H2O + xanthosine -> D-ribose + Xanthine  (cytoplasm)
   Genes: HMPREF0569_RS10355

44. Inosine hydrolase (INSH), EC 3.2.2.8
   H2O + Inosine -> Hypoxanthine + D-ribose  (cytoplasm)
   Genes: HMPREF0569_RS10355

45. Nucleoside-Diphosphate Kinase (ATP:GDP) (NDPK1), EC 2.7.4.6
   ATP + GDP <-> ADP + GTP  (cytoplasm)
   Genes: HMPREF0569_RS00685

46. 5-Nucleotidase (dAMP) (NTD6), EC 3.1.3.5, 3.1.3.89
   dAMP(2-) + H2O -> 2-deoxyadenosine + phosphate  (cytoplasm)
   Genes: HMPREF0569_RS11295 or HMPREF0569_RS11290

47. Deoxyadenosine Deaminase (DADA), EC 3.5.4.4
   2-deoxyadenosine + H2O + H+ -> Deoxyinosine + Ammonium  (cytoplasm)
   Genes: HMPREF0569_RS07005

48. 5-Nucleotidase (AMP) (NTD7), EC 3.1.3.5
   AMP + H2O -> Adenosine + phosphate  (cytoplasm)
   Genes: HMPREF0569_RS11295 or HMPREF0569_RS11290

49. 5-Nucleotidase (dGMP) (NTD8), EC 3.1.3.5, 3.1.3.89
   dGMP + H2O -> Deoxyguanosine + phosphate  (cytoplasm)
   Genes: HMPREF0569_RS11290 or HMPREF0569_RS11295

50. Ribonucleoside-Diphosphate Reductase (ADP) (RNDR1), EC 1.17.4.1
   ADP + Reduced thioredoxin -> dADP + H2O + Oxidized thioredoxin  (cytoplasm)
   Genes: HMPREF0569_RS05200 and HMPREF0569_RS05195 and HMPREF0569_RS05190

51. Ribonucleoside-Diphosphate Reductase (GDP) (RNDR2), EC 1.17.4.1
   GDP + Reduced thioredoxin -> dGDP + H2O + Oxidized thioredoxin  (cytoplasm)
   Genes: HMPREF0569_RS05190 and HMPREF0569_RS05200 and HMPREF0569_RS05195

52. Ribonucleoside-Diphosphate Reductase (UDP) (RNDR4), EC 1.17.4.1
   Reduced thioredoxin + UDP -> dUDP + H2O + Oxidized thioredoxin  (cytoplasm)
   Genes: HMPREF0569_RS05200 and HMPREF0569_RS05195 and HMPREF0569_RS05190

53. Sulfate Adenylyltransferase (SADT), EC 2.7.7.4
   ATP + H+ + sulfate -> 5-adenylyl sulfate(2-) + Diphosphate  (cytoplasm)
   Genes: 596312.3.1070_9.peg or 596312.3.1071_10.peg

54. Thymidine Kinase (ATP:Thymidine) (TMDK1), EC 2.7.1.145, 2.7.1.21
   ATP + Thymidine -> ADP + dTMP + H+  (cytoplasm)
   Genes: HMPREF0569_RS05995

55. uridylate kinase (UMP) (URIDK1), EC 2.7.4.22
   ATP + UMP -> ADP + UDP  (cytoplasm)
   Genes: 596312.3.2010_15.peg

56. ITPcytidine 5-phosphotransferase (CYTDK3), EC 2.7.4.14
   Cytidine + ITP(3-) -> CMP + H+ + IDP(3-)  (cytoplasm)
   Genes: HMPREF0569_RS09625

57. Nucleoside-Diphosphate Kinase (ATP:IDP) (NDPK9), EC 2.7.4.6
   ATP + IDP(3-) <-> ADP + ITP(3-)  (cytoplasm)
   Genes: HMPREF0569_RS00685